Lipopolysaccharide biosynthesis in Helicobacter pylori Hp H 6
Subsystem of AGORA2 Helicobacter pylori Hp H 6, a genome-scale metabolic model of Helicobacter pylori Hp H 6, version 2.01. It holds 31 reactions and 20 genes.
Reactions are grouped by the subsystem they have in other AGORA2 strains.

- D-Arabinose 5-phosphate + Water + Phosphoenolpyruvate <-> 3-Deoxy-D-manno-octulosonate 8-phosphate + hydrogenphosphate in the cytoplasm. 3-deoxy-D-manno-octulosonic-acid 8-phosphate synthease, reversible (EC 2.5.1.55), encoded by AYS12_RS00425.
- Water + 3-Deoxy-D-manno-octulosonate 8-phosphate -> 3-Deoxy-D-manno-2-octulosonate + hydrogenphosphate in the cytoplasm. 3-deoxy-manno-octulosonate-8-phosphatase (EC 3.1.3.45), encoded by AYS12_RS00320 or WP_000593742.1.
- CTP + 3-Deoxy-D-manno-2-octulosonate -> CMP-3-deoxy-D-manno-octulosonate + Diphosphate in the cytoplasm. 3-deoxy-manno-octulosonate cytidylyltransferase (EC 2.7.7.38), encoded by AYS12_RS01575 or AYS12_RS01495 or WP_000656865.1.
- CMP-3-deoxy-D-manno-octulosonate + KDO-lipid IV(A) <-> CMP + proton + KDO(2)-lipid IV(A) in the cytoplasm. 3-deoxy-D-manno-octulosonic acid transferase (EC 2.4.99.13), no gene assigned.
- Dodecanoyl-ACP (n-C12:0ACP) + KDO(2)-lipid IV(A) -> acyl carrier protein + KDO(2)-lipid IV(A) with laurate in the cytoplasm. Endotoxin Synthesis (lauroyl transferase) (EC 2.3.1.-), encoded by AYS12_RS01825.
- KDO(2)-lipid IV(A) with laurate + Myristoyl-ACP (n-C14:0ACP) -> acyl carrier protein + KDO(2)-lipid (A) in the cytoplasm. Endotoxin Synthesis (myristoyl transferase) (EC 2.3.1.-), no gene assigned.
- ADP-L-glycero-D-manno-heptose + KDO(2)-lipid (A) -> ADP + proton + heptosyl-kdo2-lipidA in the cytoplasm. heptosyltransferase I (LPS core synthesis) (EC 2.4.1.-), encoded by WP_000684613.1 or AYS12_RS01820.
- ADP-L-glycero-D-manno-heptose + heptosyl-kdo2-lipidA -> ADP + proton + heptosyl-heptosyl-kdo2-lipidA in the cytoplasm. heptosyltransferase II (LPS core synthesis) (EC 2.4.1.-), encoded by AYS12_RS06845 or AYS12_RS06330.
- ATP + heptosyl-heptosyl-kdo2-lipidA -> ADP + proton + phospho-heptosyl-heptosyl-kdo2-lipidA in the cytoplasm. LPS heptose kinase I (LPS core synthesis) (EC 2.7.1.166), no gene assigned.
- ADP-L-glycero-D-manno-heptose + phospho-heptosyl-heptosyl-kdo2-lipidA -> ADP + proton + heptosyl-phospho-heptosyl-heptosyl-kdo2-lipidA in the cytoplasm. heptosyltransferase III (LPS core synthesis) (EC 2.4.1.-), no gene assigned.
- ATP + heptosyl-phospho-heptosyl-heptosyl-kdo2-lipidA -> ADP + proton + phospho-heptosyl-phospho-heptosyl-heptosyl-kdo2-lipidA in the cytoplasm. LPS heptose kinase II (LPS core synthesis) (EC 2.7.1.167), no gene assigned.
- CMP-3-deoxy-D-manno-octulosonate + phospho-heptosyl-phospho-heptosyl-heptosyl-kdo2-lipidA -> CMP + proton + kdo-phospho-heptosyl-phospho-heptosyl-heptosyl-kdo2-lipidA in the cytoplasm. 3-deoxy-D-manno-octulosonic acid transferase III (LPS core biosynthesis) (EC 2.4.99.12), no gene assigned.
- dTDP-L-rhamnose + kdo-phospho-heptosyl-phospho-heptosyl-heptosyl-kdo2-lipidA -> dTDP + proton + inner core oligosaccharide lipid A (E coli) in the cytoplasm. rhamnosyltransferase I (LPS core biosynthesis) (EC 2.4.1.-), no gene assigned.
- inner core oligosaccharide lipid A (E coli) + UDPglucose -> glucosyl-inner core oligosaccharide lipid A + proton + UDP in the cytoplasm. glucosyltransferase I (LPS core synthesis) (EC 2.4.1.-), no gene assigned.
- glucosyl-inner core oligosaccharide lipid A + UDPglucose -> galactosyl-glucosyl-inner core oligosaccharide lipid A + proton + UDP in the cytoplasm. galactosyltransferase I (LPS core synthesis) (EC 2.4.1.-), no gene assigned.
- galactosyl-glucosyl-inner core oligosaccharide lipid A + UDPglucose -> glucosyl-galactosyl-glucosyl-inner core oligosaccharide lipid A + proton + UDP in the cytoplasm. glucosyltransferase II (LPS core synthesis) (EC 2.4.1.-), no gene assigned.
- glucosyl-galactosyl-glucosyl-inner core oligosaccharide lipid A + UDPglucose -> glucosyl-glucosyl-galactosyl-glucosyl-inner core oligosaccharide lipid A + proton + UDP in the cytoplasm. glucosyltransferase III (LPS core synthesis) (EC 2.4.1.-), no gene assigned.
- ADP-L-glycero-D-manno-heptose + glucosyl-glucosyl-galactosyl-glucosyl-inner core oligosaccharide lipid A -> ADP + core oligosaccharide lipid A + proton in the cytoplasm. heptosyltransferase IV (LPS core synthesis) (EC 2.4.1.56), no gene assigned.
- CMP-3-deoxy-D-manno-octulosonate + 2,3,23-Tetrakis(beta-hydroxymyristoyl)-D-glucosaminyl-1,6-beta-D-glucosamine 1,4-bisphosphate -> CMP + proton + KDO-lipid IV(A) in the cytoplasm. 3-deoxy-D-manno-octulosonic acid transferase (EC 2.4.99.12), no gene assigned.
- D-Arabinose + Pyruvate -> 3-Deoxy-D-manno-2-octulosonate in the cytoplasm. 3-Deoxy-D-manno-octulosonate synthase (EC 4.1.2.23), no gene assigned.
- Sedoheptulose 7-phosphate <-> D-Glycero-D-manno-heptose 7-phosphate in the cytoplasm. sedoheptulose 7-phosphate isomerase (reversible) (EC 5.3.1.-), no gene assigned.
- ATP + D-Glycero-D-manno-heptose 7-phosphate -> ADP + D-Glycero-D-manno-heptose 1,7-bisphosphate + proton in the cytoplasm. D-glycero-D-manno-heptose 7-phosphate kinase (EC 2.7.1.167, 2.7.7.70), no gene assigned.
- D-Glycero-D-manno-heptose 1,7-bisphosphate + Water -> D-Glycero-D-manno-heptose 1-phosphate + hydrogenphosphate in the cytoplasm. D-glycero-D-manno-heptose 1,7-bisphosphate phosphatase (EC 3.1.3.82, 3.1.3.83), encoded by AYS12_RS04625.
- ATP + D-Glycero-D-manno-heptose 1-phosphate + proton -> ADP-D-glycero-D-manno-heptose + Diphosphate in the cytoplasm. D-glycero-D-manno-hepose 1-phosphate adenyltransferase (EC 2.7.1.167, 2.7.7.70), no gene assigned.
- ADP-D-glycero-D-manno-heptose -> ADP-L-glycero-D-manno-heptose in the cytoplasm. ADP-D-glycero-D-manno-heptose epimerase (EC 5.1.3.20), encoded by AYS12_RS04620.
- dTDP-4-dehydro-6-deoxy-L-mannose(2-) + proton + Nicotinamide adenine dinucleotide phosphate - reduced <-> dTDP-L-rhamnose + Nicotinamide adenine dinucleotide phosphate in the cytoplasm. dTDP-4-dehydrorhamnose reductase, reversible (EC 1.1.1.133), no gene assigned.
- Water + UDP-3-O-(3-hydroxytetradecanoyl)-N-acetylglucosamine -> Acetate + UDP-3-O-(3-hydroxytetradecanoyl)-D-glucosamine in the cytoplasm. UDP-3-O-acetylglucosamine deacetylase (EC 3.5.1.108), encoded by WP_000815225.1 or AYS12_RS02385.
- (R)-3-Hydroxytetradecanoyl-[acyl-carrier protein] + UDP-3-O-(3-hydroxytetradecanoyl)-D-glucosamine -> acyl carrier protein + proton + UDP-2,3-bis(3-hydroxytetradecanoyl)glucosamine in the cytoplasm. UDP-3-O-(3-hydroxymyristoyl)glucosamine acyltransferase (EC 2.3.1.191), encoded by AYS12_RS01395.
- 2,3-Bis(3-hydroxytetradecanoyl)-beta-D-glucosaminyl 1-phosphate + UDP-2,3-bis(3-hydroxytetradecanoyl)glucosamine -> proton + Lipid A Disaccharide + UDP in the cytoplasm. Lipid A disaccaride synthase (EC 2.4.1.182), encoded by AYS12_RS04660 or WP_001142213.1.
- ATP + Lipid A Disaccharide -> ADP + proton + 2,3,23-Tetrakis(beta-hydroxymyristoyl)-D-glucosaminyl-1,6-beta-D-glucosamine 1,4-bisphosphate in the cytoplasm. Tetraacyldisaccharide 4kinase (EC 2.7.1.130), encoded by WP_000833968.1 or AYS12_RS02070.
- Water + UDP-2,3-bis(3-hydroxytetradecanoyl)glucosamine -> 2 proton + 2,3-Bis(3-hydroxytetradecanoyl)-beta-D-glucosaminyl 1-phosphate + UMP in the cytoplasm. UDP-sugar hydrolase (EC 3.6.1.45), no gene assigned.

Genes: AYS12_RS04620, AYS12_RS01825, AYS12_RS04625, WP_000684613.1, AYS12_RS01820, AYS12_RS06845, AYS12_RS06330, AYS12_RS01575, AYS12_RS01495, WP_000656865.1, AYS12_RS00320, WP_000593742.1, AYS12_RS00425, AYS12_RS04660, WP_001142213.1, WP_000833968.1, AYS12_RS02070, AYS12_RS01395, WP_000815225.1, AYS12_RS02385